One subsystem of SRR9220158.asm1 (Gibbons-Lab/2021_microbiome_course_data), a genome-scale metabolic model of an organism or community that the file does not name: 20 reactions and 13 genes.
The model file names no subsystems; reactions are grouped by the subsystem or pathway that their identifiers have in BiGG, VMH, KEGG or MetaCyc, so a group may be only a fragment of its pathway.

reaction | equation | compartment | EC | gene rule | PMID
Betaine-aldehyde dehydrogenase | Betaine aldehyde + H2O + NADP+ → Glycine betaine + 2 H+ + NADPH | cytosol | 1.2.1.8 | k141_77_177 | -
Glycine betaine demethylase | Glycine betaine + H2O + O2 → N,N-Dimethylglycine + Formaldehyde + Hydrogen peroxide | cytosol | - | k141_137_70 | -
Dimethylglycine dehydrogenase | N,N-Dimethylglycine + H2O + NAD+ ⇌ Formaldehyde + H+ + NADH + Sarcosine | cytosol | - | k141_191_120 and k141_208_190 | -
Sarcosine oxidase  tetrahydrofolate dependent | O2 + Sarcosine + 5,6,7,8-Tetrahydrofolate → Glycine + Hydrogen peroxide + 5,10-Methylenetetrahydrofolate | cytosol | - | k141_65_182 | -
Creatinase | Creatine cytosol + H2O → Sarcosine + Urea | cytosol | - | k141_114_78 | -
Carnitine 3 dehydrogenase | L-Carnitine + NAD+ → 3 dehydrocarnitine + H+ + NADH | cytosol | - | - | -
3 oxoacid CoA transferase  Succinyl CoA dehydrocarnitine | 3 dehydrocarnitine + Succinyl-CoA → 3 dehydrocarnitine coenzyme A + Succinate | cytosol | - | k141_144_29 and k141_144_30 | -
Glycine betaine CoA C acetyltransferase | CoA + 3 dehydrocarnitine coenzyme A ⇌ Acetyl-CoA + Glycine betaine coenzyme A | cytosol | - | k141_114_156 | -
Glycine betaine CoA thioesterase | Glycine betaine coenzyme A + H2O → CoA + Glycine betaine + H+ | cytosol | - | - | -
Gamma glutamyl delta amino valeric acid hydrolase | Gamma glutamyl gamma delta Aminovalerate acid + H2O → 5-Aminopentanoate + L-Glutamate | cytosol | - | k141_196_100 | -
Gamma glutamyl cadaverine synthase | 1,5-Diaminopentane + ATP + L-Glutamate → ADP + Gamma glutamyl cadaverine synthase + H+ + Phosphate | cytosol | - | k141_196_101 | -
Gamma glutamyl cadaverine oxidase | Gamma glutamyl cadaverine synthase + H2O + O2 → Gamma glutamyl delta Aminopentanal + Hydrogen peroxide + Ammonium | cytosol | - | k141_196_97 | -
Gamma glutamyl delta aminovalerate dehydrogenase | Gamma glutamyl delta Aminopentanal + H2O + NAD+ ⇌ Gamma glutamyl gamma delta Aminovalerate acid + 2 H+ + NADH | cytosol | - | k141_196_98 | -
Gamma glutamyl diaminopropane synthase | 1 3 Diaminopropane + ATP + L-Glutamate → ADP + Gamma glutamyl diaminopropane + H+ + Phosphate | cytosol | - | k141_196_101 | -
Gamma glutamyl diaminopropane oxidase | Gamma glutamyl diaminopropane + H2O + O2 → Gamma glutamyl beta Aminopropion aldehyde + Hydrogen peroxide + Ammonium | cytosol | - | k141_196_97 | -
Gamma glutamyl beta aminopropionate dehydrogenase | Gamma glutamyl beta Aminopropion aldehyde + H2O + NAD+ ⇌ Gamma glutamyl gamma beta Aminopropionate + 2 H+ + NADH | cytosol | - | k141_196_98 | -
Gamma glutamyl beta aminopropionic acid hydrolase | Gamma glutamyl gamma beta Aminopropionate + H2O → Beta-Alanine + L-Glutamate | cytosol | - | k141_196_100 | -
Gamma glutamyl spermidine synthase | ATP + L-Glutamate + Spermidine → ADP + Gamma glutamyl spermidine + H+ + Phosphate | cytosol | - | k141_196_101 | -
Gamma glutamyl spermidine oxidase | Gamma glutamyl spermidine + H2O + O2 → 1 3 Diaminopropane + Gamma-glutamyl-gamma-butyraldehyde + Hydrogen peroxide | cytosol | - | k141_196_97 | -
Gamma glutamyl gamma aminobutyric acid dehydrogenase | Gamma-glutamyl-gamma-butyraldehyde + H2O + NAD+ ⇌ Gamma-glutamyl-gamma aminobutyric acid + 2 H+ + NADH | cytosol | - | k141_196_98 | -

Genes: k141_77_177, k141_114_78, k141_191_120, k141_208_190, k141_137_70, k141_196_100, k141_196_98, k141_196_97, k141_196_101, k141_114_156, k141_144_29, k141_144_30, k141_65_182

Subsystem: Alternate Carbon and Nitrogen source, Amines and Polyamines Metabolism